# Biosynthesis of nucleotide sugars - Borreliella afzelii K78
KEGG pathway bafe01250
Organism: Borreliella afzelii K78 (Prokaryotes > Bacteria > Spirochaetota > Borreliella)
Genes are placed on KEGG's reference pathway by orthology. The organism may not use every step.
Class: Pathway map

UDP-Glc biosynthesis, Glc => UDP-Glc (module M00549, partly present):
1. alpha-D-Glucose => alpha-D-Glucose 6-phosphate. Reaction R01786 or R02189. No gene is listed for this step.
2. alpha-D-Glucose 6-phosphate => D-Glucose 1-phosphate. D-Glucose 1-phosphate <=> alpha-D-Glucose 6-phosphate (R00959, EC 5.4.2.2). Catalysed by phosphoglucomutase: BAFK78_004.
3. D-Glucose 1-phosphate => UDP-glucose. UTP + D-Glucose 1-phosphate <=> Diphosphate + UDP-glucose (R00289, EC 2.7.7.9). Catalysed by UTP--glucose-1-phosphate uridylyltransferase: BAFK78_003, galU (BAFK78_205).

GDP-Man biosynthesis, Fru-6P => GDP-Man (module M01000, partly present):
1. D-Fructose 6-phosphate <=> D-Mannose 6-phosphate. D-Mannose 6-phosphate <=> D-Fructose 6-phosphate (R00772, EC 5.3.1.8). Catalysed by mannose-6-phosphate isomerase: manA (BAFK78_403).
2. D-Mannose 6-phosphate <=> D-Mannose 1-phosphate (R01818, EC 5.4.2.8). Catalysed by phosphomannomutase: BAFK78_847.
3. D-Mannose 1-phosphate => GDP-mannose. Reaction R00885. No gene is listed for this step.

Further reactions:
* UDP-N-acetyl-alpha-D-glucosamine => UDP-N-acetyl-3-(1-carboxyvinyl)-D-glucosamine. Phosphoenolpyruvate + UDP-N-acetyl-alpha-D-glucosamine <=> UDP-N-acetyl-3-(1-carboxyvinyl)-D-glucosamine + Orthophosphate (R00660, EC 2.5.1.7). Catalysed by UDP-N-acetylglucosamine 1-carboxyvinyltransferase: murA (BAFK78_474).
* UDP-N-acetyl-3-(1-carboxyvinyl)-D-glucosamine => UDP-N-acetylmuramate. UDP-N-acetylmuramate + NAD+ <=> UDP-N-acetyl-3-(1-carboxyvinyl)-D-glucosamine + NADH + H+ (R03191, EC 1.3.1.98). Catalysed by UDP-N-acetylmuramate dehydrogenase: murB (BAFK78_600).
* UDP-N-acetyl-3-(1-carboxyvinyl)-D-glucosamine => UDP-N-acetylmuramate. UDP-N-acetylmuramate + NADP+ <=> UDP-N-acetyl-3-(1-carboxyvinyl)-D-glucosamine + NADPH + H+ (R03192, EC 1.3.1.98). Catalysed by UDP-N-acetylmuramate dehydrogenase: murB.
* UDP-glucuronate <=> UDP-D-galacturonate (R01385, EC 5.1.3.6). Catalysed by UDP-glucuronate 4-epimerase: BAFK78_442.
* alpha-D-Glucose 6-phosphate <=> D-Fructose 6-phosphate (R13199, EC 5.3.1.9). Catalysed by glucose-6-phosphate isomerase: pgi (BAFK78_741).
